Organism: Homo sapiens
Category: Metabolite Pathway / Metabolic

## Reactions and transport
1. NADH + Dihydroxyacetone phosphate + Hydrogen Ion => NAD + Glycerol 3-phosphate; catalysed by Glycerol-3-phosphate dehydrogenase [NAD(+)], cytoplasmic (GPD1)
2. Eicosanoyl-CoA + Glycerol 3-phosphate => Coenzyme A + LPA(20:0/0:0); catalysed by Glycerol-3-phosphate acyltransferase 1, mitochondrial (GPAM)
3. Isotetracosanoyl-CoA + LPA(20:0/0:0) => Coenzyme A + PA(20:0/i-24:0); catalysed by 1-acyl-sn-glycerol-3-phosphate acyltransferase alpha (AGPAT1)
4. Water + PA(20:0/i-24:0) => DG(20:0/i-24:0/0:0) + Phosphate; catalysed by Phosphatidate phosphatase LPIN1 (LPIN1)
5. DG(20:0/i-24:0/0:0) + Palmityl-CoA => Coenzyme A + TG(20:0/i-24:0/16:0); catalysed by Diacylglycerol O-acyltransferase 1 (DGAT1)

## Linked pathways
Glycolysis via Dihydroxyacetone phosphate

## Proteins
Glycerol-3-phosphate acyltransferase 1, mitochondrial (GPAM, Q9HCL2); Glycerol-3-phosphate dehydrogenase [NAD(+)], cytoplasmic (GPD1, P21695); 1-acyl-sn-glycerol-3-phosphate acyltransferase alpha (AGPAT1, Q99943); Diacylglycerol O-acyltransferase 1 (DGAT1, O75907); Phosphatidate phosphatase LPIN1 (LPIN1, Q14693)

## Metabolites
Coenzyme A; DG(20:0/i-24:0/0:0); Dihydroxyacetone phosphate; Eicosanoyl-CoA; Glycerol 3-phosphate; Hydrogen Ion; Isotetracosanoyl-CoA; LPA(20:0/0:0); NAD; NADH; PA(20:0/i-24:0); Palmityl-CoA; Phosphate; TG(20:0/i-24:0/16:0); Water

## Summary
A triglyceride (TG, triacylglycerol, TAG, or triacylglyceride) is an ester derived from glycerol and three fatty acids. Triglycerides are the main constituents of body fat in humans and other animals, as well as vegetable fat. They are also present in the blood to enable the bidirectional transference of adipose fat and blood glucose from the liver, and are a major component of human skin oils. (Wikipedia) De novo biosynthesis of triglycerides is also known as the phosphatidic acid pathway, and it is mainly associated with the liver and adipose tissue. All membrane-localized enzymes are coloured dark green in the image. First, dihydroxyacetone phosphate (or glycerone phosphate) from glycolysis is used by the cytosolic enzyme glycerol-3-phosphate dehydrogenase [NAD(+)] to synthesize sn-glycerol 3-phosphate. Second, the mitochondrial outer membrane enzyme glycerol-3-phosphate acyltransferase esterifies an acyl-group to the sn-1 position of sn-glycerol 3-phosphate to form 1-acyl-sn-glycerol 3-phosphate (lysophosphatidic acid or LPA). The next three steps are localized to the endoplasmic reticulum membrane. The enzyme 1-acyl-sn-glycerol-3-phosphate acyltransferase converts LPA into phosphatidic acid (1,2-diacyl-sn-glycerol 3-phosphate) by esterifying an acyl-group to the sn-2 position of the glycerol backbone. Next, magnesium-dependent phosphatidate phosphatase catalyzes the conversion of phosphatidic acid into diacylglycerol. Last, the enzyme diacylglycerol O-acyltransferase synthesizes triacylglycerol from diacylglycerol and a fatty acyl-CoA.

## References
PMID 18238778, PMID 21873652, PMID 16214399, PMID 8944226, PMID 24549054, PMID 7772607, PMID 14702039, PMID 17974005

Pathway: De Novo Triacylglycerol Biosynthesis TG(20:0/i-24:0/16:0) (SMP0034394, PW035296)